One subsystem of bin.2 (chinnyy/Gapseq_sponge_MAGs), a genome-scale metabolic model of an organism or community that the file does not name: 13 reactions.
The model file names no subsystems; reactions are grouped by the subsystem or pathway that their identifiers have in BiGG, VMH, KEGG or MetaCyc, so a group may be only a fragment of its pathway.

reaction | equation | compartment | EC | gene rule | PMID
5-aminolevulinate hydro-lyase (adding 5-aminolevulinate and cyclizing; porphobilinogen-forming) | 2 5-Aminolevulinate → H+ + 2 H2O + Porphobilinogen | cytosol | 4.2.1.24 | - | -
porphobilinogen:(4-[2-carboxyethyl]-3-[carboxymethyl]pyrrol-2-yl)methyltransferase (hydrolysing) | H2O + 4 Porphobilinogen → 4 NH3 + Hydroxymethylbilane | cytosol | 2.5.1.61, 4.3.1.8 | - | -
Hydroxymethylbilane hydro-lyase(cyclizing) | Hydroxymethylbilane ⇌ H2O + UroporphyrinogenIII | cytosol | 4.2.1.75 | - | -
S-Adenosyl-L-methionine:uroporphyrin-III C-methyltransferase | 2 S-Adenosyl-L-methionine + UroporphyrinogenIII ⇌ H+ + 2 S-Adenosyl-homocysteine + Precorrin 2 | cytosol | 2.1.1.107 | - | -
Uroporphyrinogen-III carboxy-lyase | 4 H+ + UroporphyrinogenIII → 4 CO2 + CoproporphyrinogenIII | cytosol | 4.1.1.37 | - | -
coproporphyrinogen-III:S-adenosyl-L-methionine oxidoreductase(decarboxylating) | 2 S-Adenosyl-L-methionine + CoproporphyrinogenIII → 2 CO2 + 2 L-Methionine + ProtoporphyrinogenIX + 2 5'-Deoxyadenosine | cytosol | 1.3.98.3, 1.3.99.22 | - | -
protoheme ferro-lyase (protoporphyrin-forming) | Fe2+ + Protoporphyrin ⇌ 2 H+ + Heme | cytosol | 4.99.1.1 | - | -
Nicotinate-nucleotide:dimethylbenzimidazole phospho-D-ribosyltransferase | Dimethylbenzimidazole + Nicotinate ribonucleotide ⇌ H+ + Niacin + alpha-Ribazole 5'-phosphate | cytosol | 2.4.2.21 | - | -
alpha-ribazole 5-phosphate phosphatase | H2O + alpha-Ribazole 5'-phosphate → Phosphate + alpha-Ribazole | cytosol | 3.1.3.73 | - | -
Adenosylcobalamin 5'-phosphate synthase | alpha-Ribazole + Adenosylcobinamide-GDP ⇌ H+ + Calomide + GMP | cytosol | 2.7.8.26 | - | -
ATP:cobinamide Cobeta-adenosyltransferase | ATP + Cobinamide ⇌ Adenosyl cobinamide + Triphosphate | cytosol | 2.5.1.17 | - | -
Adenosyl cobinamide kinase | ATP + Adenosyl cobinamide → H+ + ADP + Adenosyl cobinamide phosphate | cytosol | 2.7.1.156 | - | -
Adenosyl cobinamide phosphate guanyltransferase | GTP + Adenosyl cobinamide phosphate ⇌ PPi + Adenosylcobinamide-GDP | cytosol | 2.7.7.62 | - | -

Subsystem: Porphyrin and chlorophyll metabolism